Shewanella_halifaxensis_HAW-EB4_SEED_model (yw595/SEED): Histidine Degradation
Organism: Shewanella halifaxensis
4 reactions and 4 genes.

1. N-Formimino-L-glutamate formiminohydrolase (rxn01639), EC 3.5.3.8
   L-Glutamate + Formamide -> H2O + N-Formimino-L-glutamate  (cytosol)
   Genes: peg.3842

2. 4-imidazolone-5-propanoate amidohydrolase (rxn01642), EC 3.5.2.7
   H2O + 4-Imidazolone-5-propanoate -> N-Formimino-L-glutamate  (cytosol)
   Genes: peg.71

3. 4,5-Dihydro-4-oxo-5-imidazolepropanoate hydro-lyase (rxn02085), EC 4.2.1.49
   4-Imidazolone-5-propanoate <-> H2O + Urocanate  (cytosol)
   Genes: peg.73

4. L-Histidine ammonia-lyase (rxn00867), EC 4.3.1.3
   L-Histidine -> NH3 + Urocanate  (cytosol)
   Genes: peg.74